# Pyrimidine metabolism - Streptomyces sp. Go40/10
KEGG pathway stgo00240
Organism: Streptomyces sp. Go40/10 (Prokaryotes > Bacteria > Actinomycetota > Streptomyces)
Derived from the reference map by orthology, which does not show that the pathway is active here.
Only part of this genome's gene assignments is listed here.
Class: Metabolism > Nucleotide metabolism

Pyrimidine ribonucleotide biosynthesis, UMP => UDP/UTP,CDP/CTP (module M00052, complete in this genome):
1) UMP <=> UDP. ATP + UMP <=> ADP + UDP (R00158, EC 2.7.4.22). Catalysed by uridylate kinase: pyrH (KBP30_12775).
2) UDP <=> UTP. ATP + UDP <=> ADP + UTP (R00156, EC 2.7.4.6). Catalysed by nucleoside-diphosphate kinase: ndk (KBP30_26500).
3) UTP => CTP. ATP + UTP + Ammonia <=> ADP + Orthophosphate + CTP (R00571, EC 6.3.4.2). Catalysed by CTP synthase: KBP30_04000. Alternatively: ATP + UTP + L-Glutamine + H2O <=> ADP + Orthophosphate + CTP + L-Glutamate (R00573, EC 6.3.4.2). Catalysed by CTP synthase: KBP30_04000.
4) CTP <=> CDP. ATP + CDP <=> ADP + CTP (R00570, EC 2.7.4.6). Catalysed by nucleoside-diphosphate kinase: ndk.

Pyrimidine deoxyribonucleotide biosynthesis, UDP => dTTP (module M00938, complete in this genome):
1) UDP => dUDP. Reaction R02018.
2) dUDP <=> dUTP. ATP + dUDP <=> ADP + dUTP (R02331, EC 2.7.4.6). Catalysed by nucleoside-diphosphate kinase: ndk.
3) dUTP => dUMP. dUTP + H2O <=> dUMP + Diphosphate (R02100, EC 3.6.1.23). Catalysed by dUTP diphosphatase: dut (KBP30_11620).
4) dUMP => dTMP. 5,10-Methylenetetrahydrofolate + dUMP + NADPH + H+ <=> Tetrahydrofolate + dTMP + NADP+ (R06613, EC 2.1.1.148). Catalysed by thymidylate synthase (FAD): thyX (KBP30_12275).
5) dTMP => dTDP. ATP + dTMP <=> ADP + dTDP (R02094, EC 2.7.4.9). Catalysed by dTMP kinase: tmk (KBP30_19035).
6) dTDP <=> dTTP. ATP + dTDP <=> ADP + dTTP (R02093, EC 2.7.4.6). Catalysed by nucleoside-diphosphate kinase: ndk.

Pyrimidine degradation, uracil => beta-alanine, thymine => 3-aminoisobutanoate (module M00046, partly present):
1) Uracil <=> 5,6-Dihydrouracil. Reaction R00978 or R00977.
2) 5,6-Dihydrouracil <=> 3-Ureidopropionate. 5,6-Dihydrouracil + H2O <=> 3-Ureidopropionate (R02269, EC 3.5.2.2). Catalysed by dihydropyrimidinase: hydA (KBP30_08770).
3) 3-Ureidopropionate => beta-Alanine. 3-Ureidopropionate + H2O <=> beta-Alanine + CO2 + Ammonia (R00905, EC 3.5.1.6). Catalysed by beta-ureidopropionase: KBP30_08775, KBP30_08790; beta-ureidopropionase / N-carbamoyl-L-amino-acid hydrolase: KBP30_24265.
4) New starting compound: Thymine <=> (R)-5,6-Dihydrothymine. Reaction R01415 or R11026.
5) (R)-5,6-Dihydrothymine <=> (R)-3-Ureidoisobutyrate. (R)-5,6-Dihydrothymine + H2O <=> (R)-3-Ureidoisobutyrate (R03055, EC 3.5.2.2). Catalysed by dihydropyrimidinase: hydA.
6) (R)-3-Ureidoisobutyrate => (R)-3-Amino-2-methylpropanoate. (R)-3-Ureidoisobutyrate + H2O <=> (R)-3-Amino-2-methylpropanoate + CO2 + Ammonia (R04666, EC 3.5.1.6). Catalysed by beta-ureidopropionase: KBP30_08775, KBP30_08790; beta-ureidopropionase / N-carbamoyl-L-amino-acid hydrolase: KBP30_24265.

Further reactions:
* L-Glutamine => Carbamoyl phosphate. 2 ATP + L-Glutamine + HCO3- + H2O <=> 2 ADP + Orthophosphate + L-Glutamate + Carbamoyl phosphate (R00575, EC 6.3.5.5). Catalysed by carbamoyl-phosphate synthase large subunit: carB (KBP30_09600), carB (KBP30_32915); carbamoyl-phosphate synthase small subunit: carA (KBP30_09595), carA (KBP30_32910).
* Carbamoyl phosphate => N-Carbamoyl-L-aspartate. Carbamoyl phosphate + L-Aspartate <=> Orthophosphate + N-Carbamoyl-L-aspartate (R01397, EC 2.1.3.2). Catalysed by aspartate carbamoyltransferase catalytic subunit: KBP30_32895.
* Orotate + 5-Phospho-alpha-D-ribose 1-diphosphate <=> Orotidine 5'-phosphate. Orotidine 5'-phosphate + Diphosphate <=> Orotate + 5-Phospho-alpha-D-ribose 1-diphosphate (R01870, EC 2.4.2.10). Catalysed by orotate phosphoribosyltransferase: pyrE (KBP30_22140).
* Orotidine 5'-phosphate => UMP. Orotidine 5'-phosphate <=> UMP + CO2 (R00965, EC 4.1.1.23). Catalysed by orotidine-5'-phosphate decarboxylase: pyrF (KBP30_32925).
* Uracil => UMP. UMP + Diphosphate <=> Uracil + 5-Phospho-alpha-D-ribose 1-diphosphate (R00966, EC 2.4.2.9). Catalysed by uracil phosphoribosyltransferase: upp (KBP30_20175); pyrimidine operon attenuation protein / uracil phosphoribosyltransferase: pyrR (KBP30_32890).
* UMP => Uridine. UMP + H2O <=> Uridine + Orthophosphate (R00963, EC 3.1.3.5). Catalysed by 5'-nucleotidase: KBP30_25290.
* dUMP => dUDP. ATP + dUMP <=> ADP + dUDP (R02098, EC 2.7.4.9). Catalysed by dTMP kinase: tmk.
* dUMP => Deoxyuridine. dUMP + H2O <=> Deoxyuridine + Orthophosphate (R02102, EC 3.1.3.5). Catalysed by 5'-nucleotidase: KBP30_25290.
* dTMP => Thymidine. dTMP + H2O <=> Thymidine + Orthophosphate (R01569, EC 3.1.3.5). Catalysed by 5'-nucleotidase: KBP30_25290.
* Cytosine => Uracil. Cytosine + H2O <=> Uracil + Ammonia (R00974, EC 3.5.4.1). Catalysed by cytosine/creatinine deaminase: KBP30_17680.
* CMP => Cytidine. CMP + H2O <=> Cytidine + Orthophosphate (R00511, EC 3.1.3.5). Catalysed by 5'-nucleotidase: KBP30_25290.
* CMP <=> CDP. ATP + CMP <=> ADP + CDP (R00512, EC 2.7.4.25). Catalysed by CMP/dCMP kinase: cmk (KBP30_31300).
* dCDP <=> dCTP. ATP + dCDP <=> ADP + dCTP (R02326, EC 2.7.4.6). Catalysed by nucleoside-diphosphate kinase: ndk.
* dCMP => Deoxycytidine. dCMP + H2O <=> Deoxycytidine + Orthophosphate (R01664, EC 3.1.3.5). Catalysed by 5'-nucleotidase: KBP30_25290.
* dCMP <=> dCDP. ATP + dCMP <=> ADP + dCDP (R01665, EC 2.7.4.25). Catalysed by CMP/dCMP kinase: cmk.
* 2'-Deoxy-5-hydroxymethylcytidine-5'-diphosphate => 2'-Deoxy-5-hydroxymethylcytidine-5'-triphosphate. 2'-Deoxy-5-hydroxymethylcytidine-5'-diphosphate + ATP <=> 2'-Deoxy-5-hydroxymethylcytidine-5'-triphosphate + ADP (R00139, EC 2.7.4.6). Catalysed by nucleoside-diphosphate kinase: ndk.
* dCTP => dUTP. dCTP + H2O <=> dUTP + Ammonia (R02325, EC 3.5.4.13). Catalysed by dCTP deaminase: dcd (KBP30_22015).
* 5-Methylcytosine => Thymine. 5-Methylcytosine + H2O <=> Thymine + Ammonia (R01411, EC 3.5.4.1). Catalysed by cytosine/creatinine deaminase: KBP30_17680.

Modules complete in this genome:
* Pyrimidine ribonucleotide biosynthesis, UMP => UDP/UTP,CDP/CTP (M00052)
* Pyrimidine deoxyribonucleotide biosynthesis, UDP => dTTP (M00938)
